One subsystem of Path2Models BMID000000141166, a genome-scale metabolic model of Helicobacter pylori (strain SJM180): 2 reactions and 4 genes.
The model assigns no subsystems; reactions are grouped by the KEGG pathway of their KEGG reaction, so a group may be only a fragment of its pathway. Arrows are two-way because the pipeline did not curate directions.

- H(+) + D-alanyl-D-alanine + ADP + phosphate <=> 2 D-alanine zwitterion + ATP in the intracellular. D-alanine:D-alanine ligase (ADP-forming) (EC 6.3.2.4), encoded by HPSJM_03740 or MetaCyc_GH29_738_MONOMER.
- D-alanine zwitterion <=> L-alanine zwitterion in the intracellular. alanine racemase (EC 5.1.1.1), encoded by HPSJM_04795 or MetaCyc_GH29_944_MONOMER.

Genes: HPSJM_03740, MetaCyc_GH29_738_MONOMER, HPSJM_04795, MetaCyc_GH29_944_MONOMER

Subsystem: D-Alanine metabolism